Cardiolipin Biosynthesis CL(18:1(9Z)/22:5(4Z,7Z,10Z,13Z,16Z)/18:1(9Z)/20:3(11Z,14Z,17Z)) (SMP0654926)

Organism: Rattus norvegicus
Category: Metabolite Pathway / Metabolic

Summary
Cardiolipin (CL) is an important component of the inner mitochondrial membrane where it constitutes about 20% of the total lipid composition. It is essential for the optimal function of numerous enzymes that are involved in mitochondrial energy metabolism (Wikipedia). Cardiolipin biosynthesis occurs mainly in the mitochondria, but there also exists an alternative synthesis route for CDP-diacylglycerol that takes place in the endoplasmic reticulum. This second route may supplement this pathway. All membrane-localized enzymes are coloured dark green in the image. First, dihydroxyacetone phosphate (or glycerone phosphate) from glycolysis is used by the cytosolic enzyme glycerol-3-phosphate dehydrogenase [NAD(+)] to synthesize sn-glycerol 3-phosphate. Second, the mitochondrial outer membrane enzyme glycerol-3-phosphate acyltransferase esterifies an acyl-group to the sn-1 position of sn-glycerol 3-phosphate to form 1-acyl-sn-glycerol 3-phosphate (lysophosphatidic acid or LPA). Third, the enzyme 1-acyl-sn-glycerol-3-phosphate acyltransferase converts LPA into phosphatidic acid (PA or 1,2-diacyl-sn-glycerol 3-phosphate) by esterifying an acyl-group to the sn-2 position of the glycerol backbone. PA is then transferred to the inner mitochondrial membrane to continue cardiolipin synthesis. Fourth, magnesium-dependent phosphatidate cytidylyltransferase catalyzes the conversion of PA into CDP-diacylglycerol. Fifth, CDP-diacylglycerol--glycerol-3-phosphate 3-phosphatidyltransferase synthesizes phosphatidylglycerophosphate (PGP). Sixth, phosphatidylglycerophosphatase and protein-tyrosine phosphatase dephosphorylates PGP to form phosphatidylglycerol (PG). Last, cardiolipin synthase catalyzes the synthesis of cardiolipin by transferring a phosphatidyl group from a second CDP-diacylglycerol to PG. It requires a divalent metal cation cofactor.

References
PMID 15057822, PMID 22673903, PMID 15489334, PMID 15632090